Cell Envelope Biosynthesis in Escherichia coli str. K-12 substr. MG1655
Subsystem of iML1515_standlized (Lactobacillus_reuteri_MM41A_GEM), a genome-scale metabolic model of Escherichia coli str. K-12 substr. MG1655. It holds 138 reactions and 58 genes.
The model file names no subsystems; reactions are grouped by the subsystem or pathway that their identifiers have in BiGG, VMH, KEGG or MetaCyc, so a group may be only a fragment of its pathway.

reaction | equation | compartment | EC | gene rule | PMID
Phosphoglucosamine mutase | D-Glucosamine 1-phosphate <-> D-Glucosamine 6-phosphate | cytosol | 5.4.2.10 | glmM | -
Glutamate racemase | D-Glutamate <-> L-Glutamate | cytosol | 5.1.1.3 | murI | -
DTDP-4-amino-4,6-dideoxy-D-glucose transaminase | DTDP-4-dehydro-6-deoxy-D-glucose + L-Glutamate -> 2-Oxoglutarate + DTDP-4-amino-4,6-dideoxy-D-galactose | cytosol | 2.6.1.59 | wecE | -
DTDP-4-amino-4,6-dideoxy-D-glucose acetyltransferase | Acetyl-CoA + DTDP-4-amino-4,6-dideoxy-D-galactose -> CoA + DTDP-4-acetamido-4,6-dideoxy-D-galactose + H+ | cytosol | 2.3.1.210 | rffC | -
DTDP-N-4-acetamido-4,6-dideoxy-D-galactose transferase | DTDP-4-acetamido-4,6-dideoxy-D-galactose + Undecaprenyl-diphospho-N-acetylglucosamine-N-acetylmannosaminuronate -> DTDP + H+ + Undecaprenyl-diphospho N-acetylglucosamine-N-acetylmannosaminuronate-N-acetamido-4,6-dideoxy-D-galactose | cytosol | 2.4.1.325 | wecF | -
Undecaprenyl-diphosphatase | H2O + Undecaprenyl diphosphate -> H+ + Phosphate + Undecaprenyl phosphate | cytosol | - | pgpB or ybjG or bacA | -
UDP-N-acetylglucosamine:undecaprenylphosphate N-acetylglucosamine -1-phosphate transferase | UDP-N-acetyl-D-glucosamine + Undecaprenyl phosphate -> UMP + Undecaprenyl diphospho N-acetyl-glucosamine | cytosol | - | wecA | -
Undecaprenyl-phosphate glucose phosphotransferase | Undecaprenyl phosphate + UDPglucose <-> Undecaprenol-diphosphate-glucose + UMP | cytosol | - | wcaJ | -
UDP-N-acetyl-D-mannosaminuronic acid transferase | UDP-N-acetyl-D-mannosaminouronate + Undecaprenyl diphospho N-acetyl-glucosamine -> H+ + UDP + Undecaprenyl-diphospho-N-acetylglucosamine-N-acetylmannosaminuronate | cytosol | 2.4.1.180 | rffM | -
Phospho-N-acetylmuramoyl-pentapeptide-transferase (meso-2,6-diaminopimelate) | Undecaprenyl phosphate + UDP-N-acetylmuramoyl-L-alanyl-D-glutamyl-meso-2,6-diaminopimeloyl-D-alanyl-D-alanine -> Undecaprenyl-diphospho-N-acetylmuramoyl-L-alanyl-D-glutamyl-meso-2,6-diaminopimeloyl-D-alanyl-D-alanine + UMP | cytosol | 2.7.8.13 | mraY | -
UDP-N-acetylglucosamine-N-acetylmuramyl-(pentapeptide)pyrophosphoryl-undecaprenol N-acetylglucosamine transferase | UDP-N-acetyl-D-glucosamine + Undecaprenyl-diphospho-N-acetylmuramoyl-L-alanyl-D-glutamyl-meso-2,6-diaminopimeloyl-D-alanyl-D-alanine -> H+ + Undecaprenyl-diphospho-N-acetylmuramoyl-(N-acetylglucosamine)-L-ala-D-glu-meso-2,6-diaminopimeloyl-D-ala-D-ala + UDP | cytosol | 2.4.1.227 | murG | -
Glucose-1-phosphate thymidylyltransferase | DTTP + D-Glucose 1-phosphate + H+ -> DTDPglucose + Diphosphate | cytosol | 2.7.7.24 | rfbA or rffH | -
DTDPglucose 4,6-dehydratase | DTDPglucose -> DTDP-4-dehydro-6-deoxy-D-glucose + H2O | cytosol | 4.2.1.46 | rffG or rfbB | -
DTDP-4-dehydrorhamnose 3,5-epimerase | DTDP-4-dehydro-6-deoxy-D-glucose -> DTDP-4-dehydro-6-deoxy-L-mannose | cytosol | 5.1.3.13 | rfbC | -
DTDP-4-dehydrorhamnose reductase | DTDP-4-dehydro-6-deoxy-L-mannose + H+ + NADPH -> DTDP-L-rhamnose + NADP+ | cytosol | 1.1.1.133 | rfbD | -
UDPgalactopyranose mutase | UDPgalactose -> UDP-D-galacto-1,4-furanose | cytosol | 5.4.99.9 | glf | -
UTP-glucose-1-phosphate uridylyltransferase (irreversible) | D-Glucose 1-phosphate + H+ + UTP -> Diphosphate + UDPglucose | cytosol | 2.7.7.64, 2.7.7.9 | galU | -
UDPglucose 6-dehydrogenase | H2O + 2 NAD+ + UDPglucose -> 3 H+ + 2 NADH + UDP-D-glucuronate | cytosol | 1.1.1.22 | ugd | -
Glucosamine-1-phosphate N-acetyltransferase | Acetyl-CoA + D-Glucosamine 1-phosphate -> N-Acetyl-D-glucosamine 1-phosphate + CoA + H+ | cytosol | 2.3.1.157, 2.3.1.4 | glmU | -
UDP-N-acetylglucosamine diphosphorylase | N-Acetyl-D-glucosamine 1-phosphate + H+ + UTP -> Diphosphate + UDP-N-acetyl-D-glucosamine | cytosol | 2.7.7.23 | glmU | -
UDP-N-acetylglucosamine 1-carboxyvinyltransferase | Phosphoenolpyruvate + UDP-N-acetyl-D-glucosamine -> Phosphate + UDP-N-acetyl-3-O-(1-carboxyvinyl)-D-glucosamine | cytosol | 2.5.1.7 | murA | -
UDP-N-acetylenolpyruvoylglucosamine reductase | H+ + NADPH + UDP-N-acetyl-3-O-(1-carboxyvinyl)-D-glucosamine -> NADP+ + UDP-N-acetylmuramate | cytosol | 1.3.1.98 | murB | -
UDP-N-acetylmuramoyl-L-alanine synthetase | L-Alanine + ATP + UDP-N-acetylmuramate -> ADP + H+ + Phosphate + UDP-N-acetylmuramoyl-L-alanine | cytosol | 6.3.2.8 | murC | -
UDP-N-acetylmuramoyl-L-alanyl-D-glutamate synthetase | ATP + D-Glutamate + UDP-N-acetylmuramoyl-L-alanine -> ADP + H+ + Phosphate + UDP-N-acetylmuramoyl-L-alanyl-D-glutamate | cytosol | 6.3.2.9 | murD | -
UDP-N-acetylmuramoyl-L-alanyl-D-glutamyl-meso-2,6-diaminopimelate synthetase | Meso-2,6-Diaminoheptanedioate + ATP + UDP-N-acetylmuramoyl-L-alanyl-D-glutamate -> ADP + H+ + Phosphate + UDP-N-acetylmuramoyl-L-alanyl-D-gamma-glutamyl-meso-2,6-diaminopimelate | cytosol | 6.3.2.13 | murE | -
UDP-N-acetylmuramoyl-L-alanyl-D-glutamyl-meso-2,6-diaminopimeloyl-D-alanyl-D-alanine synthetase | D-Alanyl-D-alanine + ATP + UDP-N-acetylmuramoyl-L-alanyl-D-gamma-glutamyl-meso-2,6-diaminopimelate -> ADP + H+ + Phosphate + UDP-N-acetylmuramoyl-L-alanyl-D-glutamyl-meso-2,6-diaminopimeloyl-D-alanyl-D-alanine | cytosol | 6.3.2.10 | murF | -
UDP-N-acetylglucosamine 2-epimerase | UDP-N-acetyl-D-glucosamine <-> UDP-N-acetyl-D-mannosamine | cytosol | 5.1.3.14 | wecB | -
UDP-N-acetyl-D-mannosamine oxidoreductase | H2O + 2 NAD+ + UDP-N-acetyl-D-mannosamine -> 3 H+ + 2 NADH + UDP-N-acetyl-D-mannosaminouronate | cytosol | 1.1.1.336 | wecC | -
Poly-?-1,6-N-acetyl-D-glucosamine synthase | Poly-?-1,6-N-acetyl-D-glucosamine + UDP <-> UDP-N-acetyl-D-glucosamine | cytosol | - | pgaD and pgaC | -
Glutamine-fructose-6-phosphate transaminase | D-Fructose 6-phosphate + L-Glutamine -> D-Glucosamine 6-phosphate + L-Glutamate | cytosol | 2.6.1.16 | glmS | -
Ethanolamine ammonia-lyase | Ethanolamine -> Acetaldehyde + Ammonium | cytosol | 4.3.1.7 | eutB and eutC | -
Myo-inositol 1-phosphatase | H2O + 1D-myo-Inositol 1-phosphate -> Myo-Inositol + Phosphate | cytosol | 3.1.3.25 | suhB | -
Fatty-acid-CoA ligase (hexadecanoate transport via vectoral Co-A coupling) | ATP [cytosol] + CoA [cytosol] + H+ [periplasm] + Hexadecanoate (n-C16:0) [periplasm] -> AMP [cytosol] + H+ [cytosol] + Palmitoyl-CoA (n-C16:0CoA) [cytosol] + Diphosphate [cytosol] | several | - | fadK or fadD | -
Fatty-acid-CoA thioesterase (hexadecanoate) | H2O + Palmitoyl-CoA (n-C16:0CoA) -> CoA + H+ + Hexadecanoate (n-C16:0) | cytosol | 3.1.2.2, 3.1.2.22 | tesB | -
Acyl-[acyl-carrier-protein] synthetase  (n-C16:0) | Acyl carrier protein + ATP + Hexadecanoate (n-C16:0) -> AMP + Palmitoyl-ACP (n-C16:0ACP) + Diphosphate | cytosol | 6.2.1.20 | acpP and aas | -
3-oxoacyl-[acyl-carrier-protein] synthase (n-C18:0) | H+ + Malonyl-[acyl-carrier protein] + Palmitoyl-ACP (n-C16:0ACP) -> 3-Oxooctadecanoyl-[acyl-carrier protein] + Acyl carrier protein + CO2 | cytosol | 2.3.1.41 | fabF or fabB | -
3-oxoacyl-[acyl-carrier-protein] reductase (n-C18:0) | 3-Oxooctadecanoyl-[acyl-carrier protein] + H+ + NADPH <-> (R)-3-Hydroxyoctadecanoyl-[acyl-carrier protein] + NADP+ | cytosol | 1.1.1.100 | fabG | -
3-hydroxyacyl-[acyl-carrier-protein] dehydratase (n-C18:0) | (R)-3-Hydroxyoctadecanoyl-[acyl-carrier protein] -> H2O + Trans-octadec-2-enoyl-[acyl-carrier protein] | cytosol | 2.3.1.-, 4.2.1.-, 4.2.1.61 | fabA or fabZ | -
Enoyl-[acyl-carrier-protein] reductase (NADH) (n-C18:0) | H+ + NADH + Trans-octadec-2-enoyl-[acyl-carrier protein] -> NAD+ + Octadecanoyl-ACP (n-C18:0ACP) | cytosol | 1.3.1.9 | fabI | -
Enoyl-[acyl-carrier-protein] reductase (NADPH) (n-C18:0) | H+ + NADPH + Trans-octadec-2-enoyl-[acyl-carrier protein] -> NADP+ + Octadecanoyl-ACP (n-C18:0ACP) | cytosol | 1.3.1.10 | fabI | -
Acyl-[acyl-carrier-protein] synthetase (n-C14:0) | Acyl carrier protein + ATP + Tetradecanoate (n-C14:0) -> AMP + Myristoyl-ACP (n-C14:0ACP) + Diphosphate | cytosol | 6.2.1.20 | acpP and aas | -
3-oxoacyl-[acyl-carrier-protein] synthase (n-C16:0) | H+ + Malonyl-[acyl-carrier protein] + Myristoyl-ACP (n-C14:0ACP) -> 3-Oxohexadecanoyl-[acyl-carrier protein] + Acyl carrier protein + CO2 | cytosol | 2.3.1.86 | fabB or fabF | -
3-oxoacyl-[acyl-carrier-protein] reductase (n-C16:0) | 3-Oxohexadecanoyl-[acyl-carrier protein] + H+ + NADPH <-> R-3-hydroxypalmitoyl-[acyl-carrier protein] + NADP+ | cytosol | 1.1.1.100, 2.3.1.-, 2.3.1.85, 2.3.1.86 | fabG | -
3-hydroxyacyl-[acyl-carrier-protein] dehydratase (n-C16:0) | R-3-hydroxypalmitoyl-[acyl-carrier protein] -> H2O + Trans-Hexadec-2-enoyl-[acyl-carrier protein] | cytosol | 2.3.1.-, 2.3.1.85, 2.3.1.86, 4.2.1.59, 4.2.1.61 | fabA or fabZ | -
Enoyl-[acyl-carrier-protein] reductase (NADPH) (n-C16:0) | H+ + NADPH + Trans-Hexadec-2-enoyl-[acyl-carrier protein] -> NADP+ + Palmitoyl-ACP (n-C16:0ACP) | cytosol | 1.3.1.10 | fabI | -
Fatty-acyl-ACP hydrolase | H2O + Palmitoyl-ACP (n-C16:0ACP) -> Acyl carrier protein + H+ + Hexadecanoate (n-C16:0) | cytosol | 3.1.2.14 | acpH | -
Acyl-[acyl-carrier-protein] synthetase  (n-C14:1) | Acyl carrier protein + ATP + Tetradecenoate (n-C14:1) -> AMP + Diphosphate + Cis-tetradec-7-enoyl-[acyl-carrier protein] (n-C14:1) | cytosol | 6.2.1.20 | acpP and aas | -
3-oxoacyl-[acyl-carrier-protein] synthase (n-C16:1) | H+ + Malonyl-[acyl-carrier protein] + Cis-tetradec-7-enoyl-[acyl-carrier protein] (n-C14:1) -> 3-oxo-cis-palm-9-eoyl-[acyl-carrier protein] + Acyl carrier protein + CO2 | cytosol | 2.3.1.41 | fabB | -
3-oxoacyl-[acyl-carrier-protein] reductase (n-C16:1) | 3-oxo-cis-palm-9-eoyl-[acyl-carrier protein] + H+ + NADPH -> (R)-3-hydroxy-cis-palm-9-eoyl-[acyl-carrier protein] + NADP+ | cytosol | 1.1.1.100 | fabG | -
3-hydroxyacyl-[acyl-carrier-protein] dehydratase (n-C16:1) | (R)-3-hydroxy-cis-palm-9-eoyl-[acyl-carrier protein] -> H2O + Trans-3-cis-9-palmitoleoyl-[acyl-carrier protein] | cytosol | 4.2.1.61 | fabA or fabZ | -
Enoyl-[acyl-carrier-protein] reductase (NADH) (n-C16:1) | H+ + NADH + Trans-3-cis-9-palmitoleoyl-[acyl-carrier protein] -> Cis-hexadec-9-enoyl-[acyl-carrier protein] (n-C16:1) + NAD+ | cytosol | 1.3.1.9 | fabI | -
3-oxoacyl-[acyl-carrier-protein] synthase (n-C18:1) | H+ + Cis-hexadec-9-enoyl-[acyl-carrier protein] (n-C16:1) + Malonyl-[acyl-carrier protein] -> 3-oxo-cis-vacc-11-enoyl-[acyl-carrier protein] + Acyl carrier protein + CO2 | cytosol | 2.3.1.179 | fabF | -
3-oxoacyl-[acyl-carrier-protein] reductase (n-C18:1) | 3-oxo-cis-vacc-11-enoyl-[acyl-carrier protein] + H+ + NADPH -> (R)-3-hydroxy-cis-vacc-11-enoyl-[acyl-carrier protein] + NADP+ | cytosol | 1.1.1.100 | fabG | -
3-hydroxyacyl-[acyl-carrier-protein] dehydratase (n-C18:1) | (R)-3-hydroxy-cis-vacc-11-enoyl-[acyl-carrier protein] -> H2O + Trans-3-cis-11-vacceoyl-[acyl-carrier protein] | cytosol | 4.2.1.61 | fabA or fabZ | -
Enoyl-[acyl-carrier-protein] reductase (NADH) (n-C18:1) | H+ + NADH + Trans-3-cis-11-vacceoyl-[acyl-carrier protein] -> NAD+ + Cis-octadec-11-enoyl-[acyl-carrier protein] (n-C18:1) | cytosol | 1.3.1.9 | fabI | -
Enoyl-[acyl-carrier-protein] reductase (NADPH) (n-C18:1) | H+ + NADPH + Trans-3-cis-11-vacceoyl-[acyl-carrier protein] -> NADP+ + Cis-octadec-11-enoyl-[acyl-carrier protein] (n-C18:1) | cytosol | 1.3.1.10 | fabI | -
Acyl-[acyl-carrier-protein] synthetase  (n-C16:1) | Acyl carrier protein + ATP + Hexadecenoate (n-C16:1) -> AMP + Cis-hexadec-9-enoyl-[acyl-carrier protein] (n-C16:1) + Diphosphate | cytosol | - | aas and acpP | -
Fatty-acyl-ACP hydrolase | H2O + Cis-hexadec-9-enoyl-[acyl-carrier protein] (n-C16:1) -> Acyl carrier protein + H+ + Hexadecenoate (n-C16:1) | cytosol | 3.1.2.14 | acpH | -
Acyl-[acyl-carrier-protein] synthetase  (n-C18:1) | Acyl carrier protein + ATP + Octadecenoate (n-C18:1) -> AMP + Cis-octadec-11-enoyl-[acyl-carrier protein] (n-C18:1) + Diphosphate | cytosol | - | acpP and aas | -
Acyl-[acyl-carrier-protein] synthetase  (n-C18:0) | Acyl carrier protein + ATP + Octadecanoate (n-C18:0) -> AMP + Octadecanoyl-ACP (n-C18:0ACP) + Diphosphate | cytosol | 6.2.1.20 | acpP and aas | -
Acyl-[acyl-carrier-protein] synthetase  (n-C12:0) | Acyl carrier protein + ATP + Dodecanoate (n-C12:0) -> AMP + Dodecanoyl-ACP (n-C12:0ACP) + Diphosphate | cytosol | 6.2.1. | acpP and aas | -
3-oxoacyl-[acyl-carrier-protein] synthase (n-C14:0) | Dodecanoyl-ACP (n-C12:0ACP) + H+ + Malonyl-[acyl-carrier protein] -> 3-Oxotetradecanoyl-[acyl-carrier protein] + Acyl carrier protein + CO2 | cytosol | 2.3.1.86 | fabB or fabF | -
3-oxoacyl-[acyl-carrier-protein] reductase (n-C14:0) | 3-Oxotetradecanoyl-[acyl-carrier protein] + H+ + NADPH <-> (R)-3-Hydroxytetradecanoyl-[acyl-carrier protein] + NADP+ | cytosol | 1.1.1.100, 2.3.1.-, 2.3.1.85, 2.3.1.86 | fabG | -
3-hydroxyacyl-[acyl-carrier-protein] dehydratase (n-C14:0) | (R)-3-Hydroxytetradecanoyl-[acyl-carrier protein] -> H2O + Trans-Tetradec-2-enoyl-[acyl-carrier protein] | cytosol | 2.3.1.-, 2.3.1.85, 2.3.1.86, 4.2.1.59, 4.2.1.61 | fabA or fabZ | -
Enoyl-[acyl-carrier-protein] reductase (NADH) (n-C14:0) | H+ + NADH + Trans-Tetradec-2-enoyl-[acyl-carrier protein] -> Myristoyl-ACP (n-C14:0ACP) + NAD+ | cytosol | 2.3.1.- | fabI | -
Fatty-acyl-ACP hydrolase | H2O + Myristoyl-ACP (n-C14:0ACP) -> Acyl carrier protein + H+ + Tetradecanoate (n-C14:0) | cytosol | 3.1.2.14 | acpH | -
Acyl-[acyl-carrier-protein] synthetase  (n-C10:0) | Acyl carrier protein + ATP + Decanoate (n-C10:0) -> AMP + Decanoyl-ACP (n-C10:0ACP) + Diphosphate | cytosol | 6.2.1.20 | acpP and aas | -
3-oxoacyl-[acyl-carrier-protein] synthase (n-C12:0) | Decanoyl-ACP (n-C10:0ACP) + H+ + Malonyl-[acyl-carrier protein] -> 3-Oxododecanoyl-[acyl-carrier protein] + Acyl carrier protein + CO2 | cytosol | 2.3.1.86 | fabF or fabB | -
3-oxoacyl-[acyl-carrier-protein] reductase (n-C12:0) | 3-Oxododecanoyl-[acyl-carrier protein] + H+ + NADPH <-> (R)-3-Hydroxydodecanoyl-[acyl-carrier protein] + NADP+ | cytosol | 1.1.1.100, 2.3.1.-, 2.3.1.85, 2.3.1.86 | fabG | -
3-hydroxyacyl-[acyl-carrier-protein] dehydratase (n-C12:0) | (R)-3-Hydroxydodecanoyl-[acyl-carrier protein] -> H2O + Trans-Dodec-2-enoyl-[acyl-carrier protein] | cytosol | 2.3.1.-, 2.3.1.85, 2.3.1.86, 4.2.1.58, 4.2.1.59, 4.2.1.60, 4.2.1.61 | fabZ or fabA | -
Enoyl-[acyl-carrier-protein] reductase (NADPH) (n-C12:0) | H+ + NADPH + Trans-Dodec-2-enoyl-[acyl-carrier protein] -> Dodecanoyl-ACP (n-C12:0ACP) + NADP+ | cytosol | 2.3.1.86 | fabI | -
Fatty-acyl-ACP hydrolase | Dodecanoyl-ACP (n-C12:0ACP) + H2O -> Acyl carrier protein + Dodecanoate (n-C12:0) + H+ | cytosol | 3.1.2.21 | acpH | -
Acyl-[acyl-carrier-protein] synthetase  (n-C8:0) | Acyl carrier protein + ATP + Octanoate (n-C8:0) -> AMP + Octanoyl-ACP (n-C8:0ACP) + Diphosphate | cytosol | 6.2.1. | acpP and aas | -
3-oxoacyl-[acyl-carrier-protein] synthase (n-C10:0) | H+ + Malonyl-[acyl-carrier protein] + Octanoyl-ACP (n-C8:0ACP) -> 3-Oxodecanoyl-[acyl-carrier protein] + Acyl carrier protein + CO2 | cytosol | 2.3.1.86 | fabB or fabF | -
3-oxoacyl-[acyl-carrier-protein] reductase (n-C10:0) | 3-Oxodecanoyl-[acyl-carrier protein] + H+ + NADPH <-> (R)-3-Hydroxydecanoyl-[acyl-carrier protein] + NADP+ | cytosol | 1.1.1.100, 2.3.1.-, 2.3.1.85, 2.3.1.86 | fabG | -
3-hydroxyacyl-[acyl-carrier-protein] dehydratase (n-C10:0) | (R)-3-Hydroxydecanoyl-[acyl-carrier protein] -> H2O + Trans-Dec-2-enoyl-[acyl-carrier protein] | cytosol | 2.3.1.-, 2.3.1.85, 2.3.1.86, 4.2.1.58, 4.2.1.59, 4.2.1.60, 4.2.1.61 | fabA or fabZ | -
Trans-2-decenoyl-ACP isomerase | Trans-Dec-2-enoyl-[acyl-carrier protein] <-> Cis-dec-3-enoyl-[acyl-carrier protein] (n-C10:1) | cytosol | - | fabA | -
3-oxoacyl-[acyl-carrier-protein] synthase (n-C12:1) | Cis-dec-3-enoyl-[acyl-carrier protein] (n-C10:1) + H+ + Malonyl-[acyl-carrier protein] -> 3-oxo-cis-dodec-5-enoyl-[acyl-carrier protein] + Acyl carrier protein + CO2 | cytosol | 2.3.1.41 | fabB | -
3-oxoacyl-[acyl-carrier-protein] reductase (n-C12:1) | 3-oxo-cis-dodec-5-enoyl-[acyl-carrier protein] + H+ + NADPH -> (R)-3-hydroxy-cis-dodec-5-enoyl-[acyl-carrier protein] + NADP+ | cytosol | 1.1.1.100 | fabG | -
3-hydroxyacyl-[acyl-carrier-protein] dehydratase (n-C12:1) | (R)-3-hydroxy-cis-dodec-5-enoyl-[acyl-carrier protein] -> H2O + Trans-3-cis-5-dodecenoyl-[acyl-carrier protein] | cytosol | 4.2.1.61 | fabA or fabZ | -
Enoyl-[acyl-carrier-protein] reductase (NADPH) (n-C12:1) | H+ + NADPH + Trans-3-cis-5-dodecenoyl-[acyl-carrier protein] -> Cis-dodec-5-enoyl-[acyl-carrier protein] (n-C12:1) + NADP+ | cytosol | 1.3.1.10 | fabI | -
3-oxoacyl-[acyl-carrier-protein] synthase (n-C14:1) | Cis-dodec-5-enoyl-[acyl-carrier protein] (n-C12:1) + H+ + Malonyl-[acyl-carrier protein] -> 3-oxo-cis-myristol-7-eoyl-[acyl-carrier protein] + Acyl carrier protein + CO2 | cytosol | 2.3.1.41 | fabB | -
3-oxoacyl-[acyl-carrier-protein] reductase (n-C14:1) | 3-oxo-cis-myristol-7-eoyl-[acyl-carrier protein] + H+ + NADPH -> (R)-3-hydroxy-cis-myristol-7-eoyl-[acyl-carrier protein] + NADP+ | cytosol | 1.1.1.100 | fabG | -
3-hydroxyacyl-[acyl-carrier-protein] dehydratase (n-C14:1) | (R)-3-hydroxy-cis-myristol-7-eoyl-[acyl-carrier protein] -> H2O + Trans-3-cis-7-myristoleoyl-[acyl-carrier protein] | cytosol | 4.2.1.61 | fabA or fabZ | -
Enoyl-[acyl-carrier-protein] reductase (NADPH) (n-C14:1) | H+ + NADPH + Trans-3-cis-7-myristoleoyl-[acyl-carrier protein] -> NADP+ + Cis-tetradec-7-enoyl-[acyl-carrier protein] (n-C14:1) | cytosol | 1.3.1.10 | fabI | -
Fatty-acyl-ACP hydrolase | H2O + Cis-tetradec-7-enoyl-[acyl-carrier protein] (n-C14:1) -> Acyl carrier protein + H+ + Tetradecenoate (n-C14:1) | cytosol | 3.1.2.14 | acpH | -
Enoyl-[acyl-carrier-protein] reductase (NADH) (n-C14:1) | H+ + NADH + Trans-3-cis-7-myristoleoyl-[acyl-carrier protein] -> NAD+ + Cis-tetradec-7-enoyl-[acyl-carrier protein] (n-C14:1) | cytosol | 1.3.1.9 | fabI | -
Enoyl-[acyl-carrier-protein] reductase (NADH) (n-C12:1) | H+ + NADH + Trans-3-cis-5-dodecenoyl-[acyl-carrier protein] -> Cis-dodec-5-enoyl-[acyl-carrier protein] (n-C12:1) + NAD+ | cytosol | 1.3.1.9 | fabI | -
Enoyl-[acyl-carrier-protein] reductase (NADPH) (n-C10:0) | H+ + NADPH + Trans-Dec-2-enoyl-[acyl-carrier protein] -> Decanoyl-ACP (n-C10:0ACP) + NADP+ | cytosol | 2.3.1.86 | fabI | -
Fatty-acyl-ACP hydrolase | Decanoyl-ACP (n-C10:0ACP) + H2O -> Acyl carrier protein + Decanoate (n-C10:0) + H+ | cytosol | 3.1.2.21 | acpH | -
Enoyl-[acyl-carrier-protein] reductase (NADH) (n-C10:0) | H+ + NADH + Trans-Dec-2-enoyl-[acyl-carrier protein] -> Decanoyl-ACP (n-C10:0ACP) + NAD+ | cytosol | 2.3.1.- | fabI | -
Fatty-acyl-ACP hydrolase | H2O + Octanoyl-ACP (n-C8:0ACP) -> Acyl carrier protein + H+ + Octanoate (n-C8:0) | cytosol | 3.1.2.21 | acpH | -
Enoyl-[acyl-carrier-protein] reductase (NADH) (n-C12:0) | H+ + NADH + Trans-Dodec-2-enoyl-[acyl-carrier protein] -> Dodecanoyl-ACP (n-C12:0ACP) + NAD+ | cytosol | 2.3.1.- | fabI | -
Enoyl-[acyl-carrier-protein] reductase (NADPH) (n-C14:0) | H+ + NADPH + Trans-Tetradec-2-enoyl-[acyl-carrier protein] -> Myristoyl-ACP (n-C14:0ACP) + NADP+ | cytosol | 2.3.1.86 | fabI | -
Enoyl-[acyl-carrier-protein] reductase (NADPH) (n-C16:1) | H+ + NADPH + Trans-3-cis-9-palmitoleoyl-[acyl-carrier protein] -> Cis-hexadec-9-enoyl-[acyl-carrier protein] (n-C16:1) + NADP+ | cytosol | 1.3.1.10 | fabI | -
Enoyl-[acyl-carrier-protein] reductase (NADH) (n-C16:0) | H+ + NADH + Trans-Hexadec-2-enoyl-[acyl-carrier protein] -> NAD+ + Palmitoyl-ACP (n-C16:0ACP) | cytosol | 1.3.1.9 | fabI | -
Fatty-acid-CoA ligase (octadecanoate transport via vectoral Co-A coupling) | ATP [cytosol] + CoA [cytosol] + H+ [periplasm] + Octadecanoate (n-C18:0) [periplasm] -> AMP [cytosol] + H+ [cytosol] + Diphosphate [cytosol] + Stearoyl-CoA (n-C18:0CoA) [cytosol] | several | - | fadK or fadD | -
Fatty-acid-CoA thioesterase (octadecanoate) | H2O + Stearoyl-CoA (n-C18:0CoA) -> CoA + H+ + Octadecanoate (n-C18:0) | cytosol | 3.1.2.2 | tesB | -
Undecaprenyl-diphosphatase (periplasm) | H2O + Undecaprenyl diphosphate -> H+ + Phosphate + Undecaprenyl phosphate | periplasm | - | bacA or pgpB or ybjG | -
Fatty-acid-CoA ligase (octanoate transport via vectoral Co-A coupling) | ATP [cytosol] + CoA [cytosol] + H+ [periplasm] + Octanoate (n-C8:0) [periplasm] -> AMP [cytosol] + H+ [cytosol] + Octanoyl-CoA (n-C8:0CoA) [cytosol] + Diphosphate [cytosol] | several | - | fadD or fadK | -
Fatty-acid-CoA thioesterase (octanoate) | H2O + Octanoyl-CoA (n-C8:0CoA) -> CoA + H+ + Octanoate (n-C8:0) | cytosol | - | tesB | -
Fatty-acid-CoA ligase (hexanoate transport via vectoral Co-A coupling) | ATP [cytosol] + CoA [cytosol] + H+ [periplasm] + Hexanoate (n-C6:0) [periplasm] -> AMP [cytosol] + H+ [cytosol] + Hexanoyl-CoA (n-C6:0CoA) [cytosol] + Diphosphate [cytosol] | several | - | fadD or fadK | -
Fatty-acid-CoA thioesterase (hexanoate) | H2O + Hexanoyl-CoA (n-C6:0CoA) -> CoA + H+ + Hexanoate (n-C6:0) | cytosol | - | tesB | -
Fatty-acid-CoA ligase (decanoate transport via vectoral Co-A coupling) | ATP [cytosol] + CoA [cytosol] + Decanoate (n-C10:0) [periplasm] + H+ [periplasm] -> AMP [cytosol] + Decanoyl-CoA (n-C10:0CoA) [cytosol] + H+ [cytosol] + Diphosphate [cytosol] | several | - | fadD or fadK | -
Fatty-acid-CoA thioesterase (decanoate) | Decanoyl-CoA (n-C10:0CoA) + H2O -> CoA + Decanoate (n-C10:0) + H+ | cytosol | 3.1.2.2 | tesB | -
Fatty-acid-CoA ligase (dodecanoate transport via vectoral Co-A coupling) | ATP [cytosol] + CoA [cytosol] + Dodecanoate (n-C12:0) [periplasm] + H+ [periplasm] -> AMP [cytosol] + Dodecanoyl-CoA (n-C12:0CoA) [cytosol] + H+ [cytosol] + Diphosphate [cytosol] | several | - | fadK or fadD | -
Fatty-acid-CoA thioesterase (dodecanoate) | Dodecanoyl-CoA (n-C12:0CoA) + H2O -> CoA + Dodecanoate (n-C12:0) + H+ | cytosol | 3.1.2.2 | tesB | -
Fatty-acid-CoA ligase (tetradecanoate transport via vectoral Co-A coupling) | ATP [cytosol] + CoA [cytosol] + H+ [periplasm] + Tetradecanoate (n-C14:0) [periplasm] -> AMP [cytosol] + H+ [cytosol] + Diphosphate [cytosol] + Tetradecanoyl-CoA (n-C14:0CoA) [cytosol] | several | - | fadK or fadD | -
Fatty-acid-CoA thioesterase (tetradecanoate) | H2O + Tetradecanoyl-CoA (n-C14:0CoA) -> CoA + H+ + Tetradecanoate (n-C14:0) | cytosol | 3.1.2.2 | tesB | -
D-alanine-D-alanine ligase (reversible) | 2 D-Alanine + ATP <-> ADP + D-Alanyl-D-alanine + H+ + Phosphate | cytosol | 6.3.2.4 | ddlA or ddlB | -
Fatty-acid-CoA ligase (octadecenoate transport via vectoral Co-A coupling) | ATP [cytosol] + CoA [cytosol] + H+ [periplasm] + Octadecenoate (n-C18:1) [periplasm] -> AMP [cytosol] + H+ [cytosol] + Octadecenoyl-CoA (n-C18:1CoA) [cytosol] + Diphosphate [cytosol] | several | - | fadD or fadK | -
Fatty-acid-CoA thioesterase (octadecenoate) | H2O + Octadecenoyl-CoA (n-C18:1CoA) -> CoA + H+ + Octadecenoate (n-C18:1) | cytosol | - | tesB | -
Fatty-acid-CoA ligase (tetradecenoate transport via vectoral Co-A coupling) | ATP [cytosol] + CoA [cytosol] + H+ [periplasm] + Tetradecenoate (n-C14:1) [periplasm] -> AMP [cytosol] + H+ [cytosol] + Diphosphate [cytosol] + Tetradecenoyl-CoA (n-C14:1CoA) [cytosol] | several | - | fadK or fadD | -
Fatty-acid-CoA thioesterase (tetradecenoate) | H2O + Tetradecenoyl-CoA (n-C14:1CoA) -> CoA + H+ + Tetradecenoate (n-C14:1) | cytosol | - | tesB | -
Fatty-acid-CoA ligase (hexadecenoate transport via vectoral Co-A coupling) | ATP [cytosol] + CoA [cytosol] + H+ [periplasm] + Hexadecenoate (n-C16:1) [periplasm] -> AMP [cytosol] + H+ [cytosol] + Hexadecenoyl-CoA (n-C16:1CoA) [cytosol] + Diphosphate [cytosol] | several | - | fadD or fadK | -
Fatty-acid-CoA thioesterase (hexadecenoate) | H2O + Hexadecenoyl-CoA (n-C16:1CoA) -> CoA + H+ + Hexadecenoate (n-C16:1) | cytosol | - | tesB | -
3-oxoacyl-[acyl-carrier-protein] reductase (n-C4:0) | Acetoacetyl-ACP + H+ + NADPH <-> (3R)-3-Hydroxyacyl-[acyl-carrier protein] + NADP+ | cytosol | 1.1.1.100 | fabG | -
3-hydroxyacyl-[acyl-carrier-protein] dehydratase (n-C4:0) | (3R)-3-Hydroxyacyl-[acyl-carrier protein] -> But-2-enoyl-[acyl-carrier protein] + H2O | cytosol | 4.2.1.58 | fabA or fabZ | -
Enoyl-[acyl-carrier-protein] reductase (NADPH) (n-C4:0) | But-2-enoyl-[acyl-carrier protein] + H+ + NADPH -> Butyryl-ACP (n-C4:0ACP) + NADP+ | cytosol | 2.3.1.86 | fabI | -
3-oxoacyl-[acyl-carrier-protein] synthase (n-C6:0) | Butyryl-ACP (n-C4:0ACP) + H+ + Malonyl-[acyl-carrier protein] -> 3-Oxohexanoyl-[acyl-carrier protein] + Acyl carrier protein + CO2 | cytosol | 2.3.1.86 | fabF or fabB | -
3-oxoacyl-[acyl-carrier-protein] reductase (n-C6:0) | 3-Oxohexanoyl-[acyl-carrier protein] + H+ + NADPH <-> (R)-3-Hydroxyhexanoyl-[acyl-carrier protein] + NADP+ | cytosol | 1.1.1.100, 2.3.1.-, 2.3.1.85, 2.3.1.86 | fabG | -
3-hydroxyacyl-[acyl-carrier-protein] dehydratase (n-C6:0) | (R)-3-Hydroxyhexanoyl-[acyl-carrier protein] -> H2O + Trans-Hex-2-enoyl-[acyl-carrier protein] | cytosol | 2.3.1.-, 2.3.1.85, 2.3.1.86, 4.2.1.58, 4.2.1.59 | fabA or fabZ | -
Enoyl-[acyl-carrier-protein] reductase (NADPH) (n-C6:0) | H+ + NADPH + Trans-Hex-2-enoyl-[acyl-carrier protein] -> Hexanoyl-ACP (n-C6:0ACP) + NADP+ | cytosol | 2.3.1.86 | fabI | -
3-oxoacyl-[acyl-carrier-protein] synthase (n-C8:0) | H+ + Hexanoyl-ACP (n-C6:0ACP) + Malonyl-[acyl-carrier protein] -> 3-Oxooctanoyl-[acyl-carrier protein] + Acyl carrier protein + CO2 | cytosol | 2.3.1.86 | fabB or fabF | -
3-oxoacyl-[acyl-carrier-protein] reductase (n-C8:0) | 3-Oxooctanoyl-[acyl-carrier protein] + H+ + NADPH <-> (R)-3-Hydroxyoctanoyl-[acyl-carrier protein] + NADP+ | cytosol | 1.1.1.100, 2.3.1.-, 2.3.1.85, 2.3.1.86 | fabG | -
3-hydroxyacyl-[acyl-carrier-protein] dehydratase (n-C8:0) | (R)-3-Hydroxyoctanoyl-[acyl-carrier protein] -> H2O + Trans-Oct-2-enoyl-[acyl-carrier protein] | cytosol | 2.3.1.-, 2.3.1.85, 2.3.1.86, 4.2.1.58, 4.2.1.59, 4.2.1.61 | fabA or fabZ | -
Enoyl-[acyl-carrier-protein] reductase (NADPH) (n-C8:0) | H+ + NADPH + Trans-Oct-2-enoyl-[acyl-carrier protein] -> NADP+ + Octanoyl-ACP (n-C8:0ACP) | cytosol | 2.3.1.86 | fabI | -
Enoyl-[acyl-carrier-protein] reductase (NADH) (n-C8:0) | H+ + NADH + Trans-Oct-2-enoyl-[acyl-carrier protein] -> NAD+ + Octanoyl-ACP (n-C8:0ACP) | cytosol | 2.3.1.- | fabI | -
Enoyl-[acyl-carrier-protein] reductase (NADH) (n-C6:0) | H+ + NADH + Trans-Hex-2-enoyl-[acyl-carrier protein] -> Hexanoyl-ACP (n-C6:0ACP) + NAD+ | cytosol | 2.3.1.- | fabI | -
Enoyl-[acyl-carrier-protein] reductase (NADH) (n-C4:0) | But-2-enoyl-[acyl-carrier protein] + H+ + NADH -> Butyryl-ACP (n-C4:0ACP) + NAD+ | cytosol | 2.3.1.- | fabI | -
5-keto-4-deoxyuronate isomerase | 4-Deoxy-L-threo-5-hexosulose uronate -> 2,5-Diketo-3-deoxy-D-gluconate | cytosol | - | kduI | -
?-D-xyloside xylohydrolase | H2O + Isoprimeverose -> D-Glucose + D-Xylose | cytosol | - | yicI | -
GDP-4-oxo-L-fucose reductase | GDP-4-oxo-L-fucose + H+ + NADPH -> GDP-L-fucose + NADP+ | cytosol | 1.1.1.271 | fcl | -
GDP-D-mannose dehydratase | GDP-D-mannose -> GDP-4-dehydro-6-deoxy-D-mannose + H2O | cytosol | 4.2.1.47 | gmd | -
GDP-4-dehydro-6-deoxy-D-mannose epimerase | GDP-4-dehydro-6-deoxy-D-mannose -> GDP-4-oxo-L-fucose | cytosol | 5 | fcl | -
Mannose-1-phosphate guanylyltransferase (GDP) | GDP + H+ + D-Mannose 1-phosphate -> GDP-D-mannose + Phosphate | cytosol | 2.7.7.22 | cpsB | -
GDP-mannose mannosyl hydrolase | GDP-D-mannose + H2O -> GDP + H+ + D-Mannose | cytosol | - | gmm | -
GDP-mannose phyrophosphatase | GDP-D-mannose + H2O -> GMP + 2 H+ + D-Mannose 1-phosphate | cytosol | 3.6.1.-, 3.6.1.21 | nudK | -